One subsystem of SRR22360819_bin.20 (ParkinsonLab/Chicken_microbiome), a genome-scale metabolic model of an organism or community that the file does not name: 31 reactions and 3 genes.

- H2O + Galactosylglycerol -> Glycerol + Galactose in the cytosol. Galactosylglycerol galactohydrolase (EC 3.2.1.22), encoded by k141_171899_1662_4.
- H2O + Galactinol -> Galactose + L-Inositol in the cytosol. 3-O-alpha-D-Galactosyl-1D-myo-inositol galactohydrolase (EC 3.2.1.22), encoded by k141_171899_1662_4.
- H2O + Epimelibiose -> Galactose + D-Mannose in the cytosol. Epimelibiose galactohydrolase (EC 3.2.1.22), encoded by k141_171899_1662_4.
- H2O + Melibiitol -> Galactose + Sorbitol in the cytosol. Melibiitol galactohydrolase (EC 3.2.1.22), encoded by k141_171899_1662_4.
- H2O + Stachyose -> Galactose + Melitose in the cytosol. a-galactosidase (stachyose) (EC 3.2.1.22), encoded by k141_171899_1662_4.
- H2O + Melitose -> Sucrose + Galactose in the cytosol. Raffinose galactohydrolase (EC 3.2.1.22), encoded by k141_171899_1662_4.
- H2O + Melitose -> Sucrose + beta D-Galactose in the cytosol. Raffinose galactohydrolase (EC 3.2.1.22), encoded by k141_171899_1662_4.
- H2O + Melitose -> Sucrose + alpha-D-Galactose in the cytosol. Raffinose galactohydrolase (EC 3.2.1.22), encoded by k141_171899_1662_4.
- H2O + Digalactosylceramide <-> Galactose + Cerebroside in the cytosol. alpha-galactosidase, putative / melibiase, putative / alpha-D-galactoside galactohydrolase, putative (EC 3.2.1.22), encoded by k141_171899_1662_4.
- H2O + DGDG <-> Galactose + MGDG in the cytosol. alpha-galactosidase, putative / melibiase, putative / alpha-D-galactoside galactohydrolase, putative (EC 3.2.1.22), encoded by k141_171899_1662_4.
- H2O + D-Galactosyl-3-(N-acetyl-beta-D-galactosaminyl)-L-serine -> L-Serine + D-Galactosyl-3-N-acetyl-beta-D-galactosamine in the cytosol. peptide-D-galactosyl-N-acetyl-alpha-D-galactosaminyl-L-serine D-galactosyl-N-acetyl-galactosaminohydrolase (EC 3.2.1.97, 3.2.1.110), encoded by k141_20213_239_1810 or k141_20213_71_802.
- H2O + Manninotriose -> Galactose + Melibiose in the cytosol. rxn03838 (EC 3.2.1.22), encoded by k141_171899_1662_4.
- H2O + Melibiose -> D-Glucose + Galactose in the cytosol. melibiose galactohydrolase (EC 3.2.1.22), encoded by k141_171899_1662_4.
- H2O + Melibiose -> beta-D-Glucose + alpha-D-Galactose in the cytosol. alpha-D-galactosidase (EC 3.2.1.22), encoded by k141_171899_1662_4.
- H2O + Melibiose -> ALPHA-D-GLUCOSE + alpha-D-Galactose in the cytosol. melibiose galactohydrolase (EC 3.2.1.22), encoded by k141_171899_1662_4.
- H2O + Digalactosylceramide -> Galactose + Cerebroside in the cytosol. Digalactosylceramide galactohydrolase (EC 3.2.1.22), encoded by k141_171899_1662_4.
- H2O + DGDG -> Galactose + MGDG in the cytosol. Digalactosyl-diacylglycerol galactohydrolase (EC 3.2.1.22), encoded by k141_171899_1662_4.
- H2O + Galactosylglycerol -> Glycerol + beta D-Galactose in the cytosol. Galactosylglycerol galactohydrolase (EC 3.2.1.22), encoded by k141_171899_1662_4.
- H2O + Galactosylglycerol -> Glycerol + alpha-D-Galactose in the cytosol. Galactosylglycerol galactohydrolase (EC 3.2.1.22), encoded by k141_171899_1662_4.
- H2O + Galactinol -> L-Inositol + beta D-Galactose in the cytosol. 1-alpha-D-Galactosyl-myo-inositol galactohydrolase (EC 3.2.1.22), encoded by k141_171899_1662_4.
- H2O + Galactinol -> L-Inositol + alpha-D-Galactose in the cytosol. 1-alpha-D-Galactosyl-myo-inositol galactohydrolase (EC 3.2.1.22), encoded by k141_171899_1662_4.
- H2O + Epimelibiose -> alpha-D-Galactose + ALPHA-D-MANNOSE in the cytosol. Epimelibiose galactohydrolase (EC 3.2.1.22), encoded by k141_171899_1662_4.
- H2O + Melibiitol -> Sorbitol + beta D-Galactose in the cytosol. Melibiitol galactohydrolase (EC 3.2.1.22), encoded by k141_171899_1662_4.
- H2O + Melibiitol -> Sorbitol + alpha-D-Galactose in the cytosol. Melibiitol galactohydrolase (EC 3.2.1.22), encoded by k141_171899_1662_4.
- H2O + Stachyose -> Melitose + beta D-Galactose in the cytosol. R03634 (EC 3.2.1.22), encoded by k141_171899_1662_4.
- H2O + Stachyose -> Melitose + alpha-D-Galactose in the cytosol. R03634 (EC 3.2.1.22), encoded by k141_171899_1662_4.
- H2O + Digalactosylceramide -> Cerebroside + beta D-Galactose in the cytosol. Digalactosylceramide galactohydrolase (EC 3.2.1.22), encoded by k141_171899_1662_4.
- H2O + Digalactosylceramide -> Cerebroside + alpha-D-Galactose in the cytosol. Digalactosylceramide galactohydrolase (EC 3.2.1.22), encoded by k141_171899_1662_4.
- H2O + 2,3-Di-O-acyl-1-O-(6-O-alpha-D-galactosyl-beta-D-galactosyl)-D- glycerol -> MGDG + beta D-Galactose in the cytosol. Digalactosyl-diacylglycerol galactohydrolase (EC 3.2.1.22), encoded by k141_171899_1662_4.
- H2O + 2,3-Di-O-acyl-1-O-(6-O-alpha-D-galactosyl-beta-D-galactosyl)-D- glycerol -> MGDG + alpha-D-Galactose in the cytosol. Digalactosyl-diacylglycerol galactohydrolase (EC 3.2.1.22), encoded by k141_171899_1662_4.
- H2O + Manninotriose -> Melibiose + alpha-D-Galactose in the cytosol. R05549 (EC 3.2.1.22), encoded by k141_171899_1662_4.

Subsystem: Dummy subsystem